2702.461 (emmamglass/bacterialvaginosis_interactions): Arginine and proline metabolism
Organism: Gardnerella vaginalis
13 reactions and 10 genes.
The model file names no subsystems; reactions are grouped by the subsystem or pathway that their identifiers have in BiGG, VMH, KEGG or MetaCyc, so a group may be only a fragment of its pathway.
The model names genes by KEGG entries, such as car:cauri_1343. These are probably homologs, not this organism's own genes.

reaction | equation | compartment | EC | gene rule | PMID
rxn00471_c: L-Ornithine Ammonia-Lyase (Cyclizing; L-Proline-Forming) | Ornithine → L-Proline + NH3 | cytosol | 4.3.1.12 | car:cauri_1343 | -
rxn38909_c: 1-pyrroline-5-carboxylate reductase | NADP + L-Proline ⇌ 1-Pyrroline-5-carboxylate + NADPH + 2 H+ | cytosol | 1.5.1.2 | gva:HMPREF0424_0647 | -
rxn38910_c: 1-pyrroline-5-carboxylate reductase | NAD + L-Proline ⇌ NADH + 2 H+ + 1-Pyrroline-5-carboxylate | cytosol | 1.5.1.2 | gva:HMPREF0424_0647 | -
rxn00933_c: Proline Racemase | L-Proline → D-Proline | cytosol | 5.1.1.4 | hdi:HDIA_0807 | -
rxn30397_c: HPROa | trans-4-Hydroxy-L-proline + NAD ⇌ 3-Hydroxy-L-1-pyrroline-5-carboxylate + NADH + 2 H+ | cytosol | 1.5.1.2 | gva:HMPREF0424_0647 | -
rxn30398_c: L-hydroxyproline dehydrogenase (NADP) | NADP + trans-4-Hydroxy-L-proline ⇌ NADPH + 2 H+ + 3-Hydroxy-L-1-pyrroline-5-carboxylate | cytosol | 1.5.1.2 | gva:HMPREF0424_0647 | -
rxn05124_c: rxn05124 | gamma-L-Glutamylputrescine + H2O + O2 → gamma-glutamyl-gamma-butyraldehyde + H2O2 + NH3 | cytosol | 1.4.3.-, 1.4.3.M3 | bac:BamMC406_5161 | -
rxn00855_c: Acetyl-Coa:Putrescine N-Acetyltransferase | Acetyl-CoA + Putrescine → N-Acetylputrescine + CoA + H+ | cytosol | 2.3.1.57 | vmi:AL543_00640 | -
rxn38142_c: 4-Guanidinobutanamide amidohydrolase | 4-Guanidinobutanamide + H2O → 4-Guanidinobutanoate + NH3 | cytosol | 3.5.1.4 | lagg:B0E33_10030 | -
rxn28051_c: Carbamoyl-phosphate:L-ornithine carbamoyltransferase | Ornithine + Carbamoylphosphate → Phosphate + H+ + Citrulline | cytosol | 2.1.3.3 | stq:Spith_0607 | -
rxn32253_c: L-erythro-4-Hydroxyglutamate:2-oxoglutarate aminotransferase | (2S,4R)-2-amino-4-hydroxypentanedioate + 2-Oxoglutarate ⇌ (2R)-2-hydroxy-4-oxopentanedioate + L-Glutamate | cytosol | 2.6.1.1, 2.6.1.23 | gva:HMPREF0424_1220 | -
rxn38123_c: ATP-L-glutamate 5-phosphotransferase | ATP + L-Glutamate ⇌ ADP + L-Glutamyl 5-phosphate | cytosol | 2.7.2.11 | gva:HMPREF0424_1221 | -
rxn34567_c: Glutamate-5-Semialdehyde Dehydrogenase, Glyoxysome | L-Glutamyl 5-phosphate + NADPH + H+ → L-Glutamate5-semialdehyde + NADP + Phosphate | cytosol | 1.2.1.41 | gva:HMPREF0424_1018 | -

Genes: car:cauri_1343, gva:HMPREF0424_0647, gva:HMPREF0424_1018, bac:BamMC406_5161, vmi:AL543_00640, lagg:B0E33_10030, stq:Spith_0607, gva:HMPREF0424_1221, hdi:HDIA_0807, gva:HMPREF0424_1220